One subsystem of Model Exported from COBRA Toolbox (emilpaulitz/PCM), a genome-scale metabolic model of an organism or community that the file does not name: 6 reactions and 4 genes.

- alpha-Ketoglutarate, 2-Oxoglutarate + Glutamine + 2 H+, proton + 2 Reduced ferredoxin → 2 Glutamate + 2 Oxidized ferredoxin in the chloroplast. L-glutamate:ferredoxin oxidoreductase (transaminating) (EC 1.4.7.1), encoded by ATSus_1_2G40180.
- alpha-Ketoglutarate, 2-Oxoglutarate + Glutamine + 2 H+, proton + 2 Reduced ferredoxin → 2 Glutamate + 2 Oxidized ferredoxin in the chloroplast. L-glutamate:ferredoxin oxidoreductase (transaminating) (EC 1.4.7.1), encoded by ATSus_1_5G13010.
- alpha-Ketoglutarate, 2-Oxoglutarate + Glutamine + 2 H+, proton + 2 Reduced ferredoxin → 2 Glutamate + 2 Oxidized ferredoxin in the chloroplast. L-glutamate:ferredoxin oxidoreductase (transaminating) (EC 1.4.7.1), encoded by ATSus_1_5G52260.
- H2O, water + [FA0705] CoA 2:0 [Acetyl coenzyme A] + Oxaloacetate → H+, proton + Citrate + Coenzyme A in the chloroplast. acetyl-CoA:oxaloacetate C-acetyltransferase (thioester-hydrolysing) (EC 2.3.3.1, 2.3.3.3, 2.3.3.5, 2.3.3.16), no gene assigned.
- Citrate → H2O, water + cis-Aconitate in the chloroplast. citrate hydro-lyase (cis-aconitate-forming) (EC 4.2.1.3), encoded by ATSus_1_2G13760.
- H2O, water + cis-Aconitate → Citrate in the chloroplast. citrate hydro-lyase (cis-aconitate-forming) (reversible) (EC 4.2.1.3), encoded by ATSus_1_2G13760.

Subsystem: MetaCyc:nitrogen remobilization from senescing leaves